Valine, leucine and isoleucine biosynthesis in an organism or community that the file does not name
Subsystem of Azorhizobium_SEED_model (AzizBenA/iABA974_SoF1_GEM), a genome-scale metabolic model of an organism or community that the file does not name. It holds 8 reactions and 6 genes.
The model file names no subsystems; reactions are grouped by the subsystem or pathway that their identifiers have in BiGG, VMH, KEGG or MetaCyc, so a group may be only a fragment of its pathway.

reaction | equation | compartment | EC | gene rule | PMID
L-Valine:pyruvate aminotransferase | Pyruvate + L-Valine ⇌ L-Alanine + 3-Methyl-2-oxobutanoate | cytosol_0 | 2.6.1.66 | fig|6666666.1103130.peg.2257 | -
acetyl CoA 3 methyl 2 oxobutanoate C acetyltransferase thioester hydrolysing carboxymethyl forming | H2O + Acetyl-CoA + 3-Methyl-2-oxobutanoate → CoA + H+ + 2-Isopropylmalate | cytosol_0 | 2.3.3.13, 4.1.3.12 | fig|6666666.1103130.peg.4110 | -
2-Isopropylmalate hydro-lyase | 2-Isopropylmalate ⇌ H2O + 2-Isopropylmaleate | cytosol_0 | 4.2.1.33 | fig|6666666.1103130.peg.137 or fig|6666666.1103130.peg.133 or (fig|6666666.1103130.peg.137 and fig|6666666.1103130.peg.133) | -
3-Isopropylmalate hydro-lyase | 3-Isopropylmalate ⇌ H2O + 2-Isopropylmaleate | cytosol_0 | 4.2.1.33 | fig|6666666.1103130.peg.137 or fig|6666666.1103130.peg.133 or (fig|6666666.1103130.peg.133 and fig|6666666.1103130.peg.137) | -
3-Isopropylmalate:NAD+ oxidoreductase | NAD + 3-Isopropylmalate ⇌ NADH + H+ + 2-isopropyl-3-oxosuccinate | cytosol_0 | 1.1.1.85 | fig|6666666.1103130.peg.4143 or fig|6666666.1103130.peg.4143 | -
2-Oxo-4-methyl-3-carboxypentanoate decarboxylation | H+ + 2-isopropyl-3-oxosuccinate → CO2 + 4MOP | cytosol_0 | - | fig|6666666.1103130.peg.4143 | -
2 3 Dihydroxy 3 methylpentanoate hydro lyase | 2,3-Dihydroxy-3-methylvalerate → H2O + 3MOP | cytosol_0 | 4.2.1.9 | fig|6666666.1103130.peg.4385 | -
2R 3S 3 methylmalate NAD plus oxidoreductase | NADH + CO2 + 2-Oxobutyrate ⇌ NAD + D-erythro-3-Methylmalate | cytosol_0 | 1.1.1.85 | fig|6666666.1103130.peg.4143 | -

Genes: fig|6666666.1103130.peg.4110, fig|6666666.1103130.peg.2257, fig|6666666.1103130.peg.137, fig|6666666.1103130.peg.133, fig|6666666.1103130.peg.4143, fig|6666666.1103130.peg.4385